Cardiolipin Biosynthesis CL(15:0/i-16:0/17:0/19:0) (SMP0663625)

Organism: Rattus norvegicus
Category: Metabolite Pathway / Metabolic
Propagated by homology from SMP0223112

Description
Cardiolipin (CL) is an important component of the inner mitochondrial membrane where it constitutes about 20% of the total lipid composition. It is essential for the optimal function of numerous enzymes that are involved in mitochondrial energy metabolism (Wikipedia). Cardiolipin biosynthesis occurs mainly in the mitochondria, but there also exists an alternative synthesis route for CDP-diacylglycerol that takes place in the endoplasmic reticulum. This second route may supplement this pathway. All membrane-localized enzymes are coloured dark green in the image. First, dihydroxyacetone phosphate (or glycerone phosphate) from glycolysis is used by the cytosolic enzyme glycerol-3-phosphate dehydrogenase [NAD(+)] to synthesize sn-glycerol 3-phosphate. Second, the mitochondrial outer membrane enzyme glycerol-3-phosphate acyltransferase esterifies an acyl-group to the sn-1 position of sn-glycerol 3-phosphate to form 1-acyl-sn-glycerol 3-phosphate (lysophosphatidic acid or LPA). Third, the enzyme 1-acyl-sn-glycerol-3-phosphate acyltransferase converts LPA into phosphatidic acid (PA or 1,2-diacyl-sn-glycerol 3-phosphate) by esterifying an acyl-group to the sn-2 position of the glycerol backbone. PA is then transferred to the inner mitochondrial membrane to continue cardiolipin synthesis. Fourth, magnesium-dependent phosphatidate cytidylyltransferase catalyzes the conversion of PA into CDP-diacylglycerol. Fifth, CDP-diacylglycerol--glycerol-3-phosphate 3-phosphatidyltransferase synthesizes phosphatidylglycerophosphate (PGP). Sixth, phosphatidylglycerophosphatase and protein-tyrosine phosphatase dephosphorylates PGP to form phosphatidylglycerol (PG). Last, cardiolipin synthase catalyzes the synthesis of cardiolipin by transferring a phosphatidyl group from a second CDP-diacylglycerol to PG. It requires a divalent metal cation cofactor.

References
PMID 15057822, PMID 22673903, PMID 15489334, PMID 15632090